A KEGG organism pathway
Organism: Bacillus sp. N1-1 (Prokaryotes > Bacteria > Bacilli > Bacillus)
The steps and any description are KEGG's general ones. This genome's genes are matched to them by orthology.
Only part of this genome's gene assignments is listed here.

Genes:
* ligA (GNK04_01835): DNA ligase (NAD+) [K01972; EC 6.5.1.2]
* polA (GNK04_16165): DNA polymerase I [K02335; EC 2.7.7.7]
* uvrB (GNK04_19140): excinuclease ABC subunit B [K03702]

Name of this pathway: Nucleotide excision repair - Bacillus sp. N1-1
KEGG pathway bacn03420
Class: Genetic Information Processing > Replication and repair
